One subsystem of Generated by homology with MetaCyc database (JunGeng/Microbiota-D3), a genome-scale metabolic model of Streptococcus sp. oral taxon 071 str. 73H25AP: 3 reactions and 2 genes.

1. 3-hydroxy cis Delta5-dodecenoyl-[acp] dehydratase, EC 4.2.1.59
   O-[S-(3R)-hydroxy-(5Z)-dodecenoylpantetheine-4'-phosphoryl]-L-serine residue => O-[S-(2E,5Z-dodecadienoylpantetheine)-4'-phosphoryl]-L-serine residue + H2O  (system)
   Genes: WP_000565511.1

2. (R)3-hydroxydecenoyl-[acp]-[acyl-carrier protein]hydro-lyase (trans-Delta2-decenoyl-[acyl-carrier-protein]-forming);(R)-3-hydroxydecanoyl-[acp] dehydratase;(3R)-3-hydroxydecanoyl-[acyl-carrier protein] dehydratase;3-hydroxydecanoyl-[acp] dehydrase;(3R)-3-hydroxydecanoyl-[acp] dehydratase;3-hydroxydecanoyl-[acyl-carrier-protein] dehydratase, EC 2.3.1.86, 2.3.1.85, 4.2.1.59
   (R)-3-Hydroxydecanoyl-[acyl-carrier protein] => O-(S-2E-decenoylpantetheine-4'-phosphoryl)-L-serine residue + H2O  (system)
   Genes: WP_000565511.1

3. trans-2-decenoyl-ACP isomerase;(2E)-dec-2-enoyl-[acp] isomerase;trans-2-decenoyl-[acyl-carrier-protein] isomerase;trans-2-decenoyl-[acyl-carrier protein] isomerase, EC 5.3.3.14
   O-(S-2E-decenoylpantetheine-4'-phosphoryl)-L-serine residue <=> Cis-delta-3-decenoyl-ACPs  (system)
   Genes: WP_001015589.1

Subsystem: (5Z)-dodecenoate biosynthesis I